De Novo Triacylglycerol Biosynthesis TG(i-24:0/18:0/i-14:0) (SMP0108085, PW109126)

Organism: Rattus norvegicus
Category: Metabolic

Description:
A triglyceride (TG, triacylglycerol, TAG, or triacylglyceride) is an ester derived from glycerol and three fatty acids. Triglycerides are the main constituents of body fat in humans and other animals, as well as vegetable fat. They are also present in the blood to enable the bidirectional transference of adipose fat and blood glucose from the liver, and are a major component of human skin oils (Wikipedia). De novo biosynthesis of triglycerides is also known as the phosphatidic acid pathway, and it is mainly associated with the liver and adipose tissue. All membrane-localized enzymes are coloured dark green in the image. First, dihydroxyacetone phosphate (or glycerone phosphate) from glycolysis is used by the cytosolic enzyme glycerol-3-phosphate dehydrogenase [NAD(+)] to synthesize sn-glycerol 3-phosphate. Second, the mitochondrial outer membrane enzyme glycerol-3-phosphate acyltransferase esterifies an acyl-group to the sn-1 position of sn-glycerol 3-phosphate to form 1-acyl-sn-glycerol 3-phosphate (lysophosphatidic acid or LPA). The next three steps are localized to the endoplasmic reticulum membrane. The enzyme 1-acyl-sn-glycerol-3-phosphate acyltransferase converts LPA into phosphatidic acid (1,2-diacyl-sn-glycerol 3-phosphate) by esterifying an acyl-group to the sn-2 position of the glycerol backbone. Next, magnesium-dependent phosphatidate phosphatase catalyzes the conversion of phosphatidic acid into diacylglycerol. Last, the enzyme diacylglycerol O-acyltransferase synthesizes triacylglycerol from diacylglycerol and a fatty acyl-CoA.

Steps:
1. NADH + Dihydroxyacetone phosphate + Hydrogen Ion => NAD + Glycerol 3-phosphate; enzyme: Glycerol-3-phosphate dehydrogenase [NAD(+)], cytoplasmic (Gpd1l)
2. Isotetracosanoyl-CoA + Glycerol 3-phosphate => Coenzyme A + LPA(i-24:0/0:0); enzyme: Glycerol-3-phosphate acyltransferase 2, mitochondrial (Gpat2)
3. Transport: LPA(i-24:0/0:0) [Mitochondrial Outer Membrane] => LPA(i-24:0/0:0) [Endoplasmic Reticulum Membrane]
4. Stearoyl-CoA + LPA(i-24:0/0:0) => Coenzyme A + PA(i-24:0/18:0); enzyme: 1-acylglycerol-3-phosphate O-acyltransferase 1
5. Water + PA(i-24:0/18:0) => DG(i-24:0/18:0/0:0) + Phosphate; enzyme: Lipin 2
6. DG(i-24:0/18:0/0:0) + Isotetradecanoyl-CoA => Coenzyme A + TG(i-24:0/18:0/i-14:0); enzyme: Diacylglycerol O-acyltransferase (Dgat1)

Linked pathways:
Glycolysis via Dihydroxyacetone phosphate

Proteins:
Glycerol-3-phosphate dehydrogenase [NAD(+)] (Gpd1l, D3ZAP9); Glycerol-3-phosphate acyltransferase 2, mitochondrial (Gpat2, D3ZI76); 1-acylglycerol-3-phosphate O-acyltransferase 1; Lipin 2; Diacylglycerol O-acyltransferase 1 (Dgat1, Q9ERM3)

Metabolites:
Coenzyme A; DG(i-24:0/18:0/0:0); Dihydroxyacetone phosphate; Glycerol 3-phosphate; Hydrogen Ion; Isotetracosanoyl-CoA; Isotetradecanoyl-CoA; LPA(i-24:0/0:0); NAD; NADH; PA(i-24:0/18:0); Phosphate; Stearoyl-CoA; TG(i-24:0/18:0/i-14:0); Water